Cardiolipin Biosynthesis CL(13:0/a-15:0/18:2(9Z,11Z)/22:0) (PW272690)

Organism: Mus musculus
Category: Metabolic
Propagated by homology from PW198200

Summary
Cardiolipin (CL) is an important component of the inner mitochondrial membrane where it constitutes about 20% of the total lipid composition. It is essential for the optimal function of numerous enzymes that are involved in mitochondrial energy metabolism (Wikipedia). Cardiolipin biosynthesis occurs mainly in the mitochondria, but there also exists an alternative synthesis route for CDP-diacylglycerol that takes place in the endoplasmic reticulum. This second route may supplement this pathway. All membrane-localized enzymes are coloured dark green in the image. First, dihydroxyacetone phosphate (or glycerone phosphate) from glycolysis is used by the cytosolic enzyme glycerol-3-phosphate dehydrogenase [NAD(+)] to synthesize sn-glycerol 3-phosphate. Second, the mitochondrial outer membrane enzyme glycerol-3-phosphate acyltransferase esterifies an acyl-group to the sn-1 position of sn-glycerol 3-phosphate to form 1-acyl-sn-glycerol 3-phosphate (lysophosphatidic acid or LPA). Third, the enzyme 1-acyl-sn-glycerol-3-phosphate acyltransferase converts LPA into phosphatidic acid (PA or 1,2-diacyl-sn-glycerol 3-phosphate) by esterifying an acyl-group to the sn-2 position of the glycerol backbone. PA is then transferred to the inner mitochondrial membrane to continue cardiolipin synthesis. Fourth, magnesium-dependent phosphatidate cytidylyltransferase catalyzes the conversion of PA into CDP-diacylglycerol. Fifth, CDP-diacylglycerol--glycerol-3-phosphate 3-phosphatidyltransferase synthesizes phosphatidylglycerophosphate (PGP). Sixth, phosphatidylglycerophosphatase and protein-tyrosine phosphatase dephosphorylates PGP to form phosphatidylglycerol (PG). Last, cardiolipin synthase catalyzes the synthesis of cardiolipin by transferring a phosphatidyl group from a second CDP-diacylglycerol to PG. It requires a divalent metal cation cofactor.